SRR9274796.asm1 (Gibbons-Lab/2021_microbiome_course_data): Murein Recycling
Organism: an organism or community that the file does not name
22 reactions and 9 genes.
The model file names no subsystems; reactions are grouped by the subsystem or pathway that their identifiers have in BiGG, VMH, KEGG or MetaCyc, so a group may be only a fragment of its pathway.

1. D-alanine-D-alanine dipeptidase (ALAALAD), EC 3.4.13.22
   D-Alanyl-D-alanine + H2O => 2 D-Alanine  (cytosol)
   Genes: k141_13_72

2. L-alanyl-gamma-L-glutamate peptidase (LALGP), EC 3.4.13.18
   L-alanine-L-glutamate + H2O => L-Alanine + L-Glutamate  (cytosol)

3. Murein D,D-endopeptidase (murein3px4p) (periplasm) (MDDEP2pp)
   H2O + Two disacharide linked murein units, tripeptide crosslinked tetrapeptide (A2pm->D-ala) (middle of chain) => Two linked disacharide tetrapeptide and tripeptide murein units (uncrosslinked, middle of chain)  (periplasm)

4. Murein lytic transglycosylase (murein4p3p) (periplasm) (MLTGY2pp)
   Two linked disacharide tetrapeptide and tripeptide murein units (uncrosslinked, middle of chain) => N-Acetyl-D-glucosamine(anhydrous)N-Acetylmuramyl-tripeptide + N-Acetyl-D-glucosamine(anhydrous)N-Acetylmuramyl-tetrapeptide  (periplasm)

5. N-Acetyl-D-glucosamine(anhydrous)N-Acetylmuramyl-tripeptide amidase (periplasm) (AGM3PApp)
   N-Acetyl-D-glucosamine(anhydrous)N-Acetylmuramyl-tripeptide + H2O => L-alanine-D-glutamate-meso-2,6-diaminoheptanedioate + N-Acetyl-D-glucosamine(anhydrous)N-Acetylmuramic acid  (periplasm)

6. Tripeptide (LalaDgluMdap) transport via ABC system (periplasm) (3PEPTabcpp)
   L-alanine-D-glutamate-meso-2,6-diaminoheptanedioate [periplasm] + ATP [cytosol] + H2O [cytosol] => L-alanine-D-glutamate-meso-2,6-diaminoheptanedioate [cytosol] + ADP [cytosol] + H+ [cytosol] + Phosphate [cytosol]
   Genes: k141_72_51 or (k141_54_182 and k141_72_51) or (k141_51_34 and k141_54_179 and k141_54_182) or (k141_51_34 and k141_54_182 and k141_72_51) or (k141_51_34 and k141_72_51 and k141_72_89) or (k141_54_182 and k141_54_183 and k141_72_51)

7. UDP-N-acetylmuramate:L-alanyl-gamma-D-glutamyl-meso-diaminopimelate ligase (UM3PL)
   L-alanine-D-glutamate-meso-2,6-diaminoheptanedioate + ATP + UDP-N-acetylmuramate => ADP + H+ + Phosphate + UDP-N-acetylmuramoyl-L-alanyl-D-gamma-glutamyl-meso-2,6-diaminopimelate  (cytosol)
   Genes: k141_12_34

8. GlcNAc-anhMurNAc transport in via proton symport (periplasm) (AGMt2pp)
   N-Acetyl-D-glucosamine(anhydrous)N-Acetylmuramic acid [periplasm] + H+ [periplasm] => N-Acetyl-D-glucosamine(anhydrous)N-Acetylmuramic acid [cytosol] + H+ [cytosol]

9. N-Acetyl-D-glucosamine(anhydrous)N-Acetylmuramyl beta -1,4-N-acetylglucosaminidase (AGMH)
   N-Acetyl-D-glucosamine(anhydrous)N-Acetylmuramic acid + H2O => N-Acetyl-D-glucosamine + 1,6-anhydrous-N-Acetylmuramate  (cytosol)
   Genes: k141_72_34

10. N-acetylglucosamine kinase (ACGAMK), EC 2.7.1.59
   N-Acetyl-D-glucosamine + ATP => N-Acetyl-D-glucosamine 6-phosphate + ADP + H+  (cytosol)

11. 1,6-anhydrous-N-Acetylmuramate kinase (ANHMK)
   1,6-anhydrous-N-Acetylmuramate + ATP + H2O => N-acetylmuramate 6-phosphate + ADP + H+  (cytosol)

12. GlcNAc-anhMurNAc tripeptide transport in via proton symport (periplasm) (AGM3Pt2pp)
   N-Acetyl-D-glucosamine(anhydrous)N-Acetylmuramyl-tripeptide [periplasm] + H+ [periplasm] => N-Acetyl-D-glucosamine(anhydrous)N-Acetylmuramyl-tripeptide [cytosol] + H+ [cytosol]

13. N-Acetyl-D-glucosamine(anhydrous)N-Acetylmuramyl-tripeptide beta -1,4-N-acetylglucosaminidase (AGM3PH)
   N-Acetyl-D-glucosamine(anhydrous)N-Acetylmuramyl-tripeptide + H2O => N-Acetyl-D-glucosamine + 1,6-anhydrous-N-Acetylmuramyl-tripeptide  (cytosol)
   Genes: k141_72_34

14. Anhydrous-N-Acetylmuramyl-tripeptide amidase (AM3PA)
   1,6-anhydrous-N-Acetylmuramyl-tripeptide + H2O => L-alanine-D-glutamate-meso-2,6-diaminoheptanedioate + 1,6-anhydrous-N-Acetylmuramate  (cytosol)

15. N-Acetyl-D-glucosamine(anhydrous)N-Acetylmuramyl-tetrapeptide amidase (periplasm) (AGM4PApp)
   N-Acetyl-D-glucosamine(anhydrous)N-Acetylmuramyl-tetrapeptide + H2O => L-alanine-D-glutamate-meso-2,6-diaminoheptanedioate-D-alanine + N-Acetyl-D-glucosamine(anhydrous)N-Acetylmuramic acid  (periplasm)

16. Tetrapeptide (LalaDgluMdapDala) transport via ABC system (periplasm) (4PEPTabcpp)
   L-alanine-D-glutamate-meso-2,6-diaminoheptanedioate-D-alanine [periplasm] + ATP [cytosol] + H2O [cytosol] => L-alanine-D-glutamate-meso-2,6-diaminoheptanedioate-D-alanine [cytosol] + ADP [cytosol] + H+ [cytosol] + Phosphate [cytosol]
   Genes: k141_72_51 or (k141_54_182 and k141_72_51) or (k141_54_179 and k141_54_182 and k141_54_183) or (k141_54_182 and k141_54_183 and k141_72_51) or (k141_54_183 and k141_72_51 and k141_72_89)

17. UDP-N-acetylmuramate:L-alanyl-gamma-D-glutamyl-meso-diaminopimelate-D-alanine ligase (UM4PL)
   L-alanine-D-glutamate-meso-2,6-diaminoheptanedioate-D-alanine + ATP + UDP-N-acetylmuramate => ADP + H+ + Phosphate + UDP-N-acetylmuramoyl-L-alanyl-D-gamma-glutamyl-meso-2,6-diaminopimelate-D-alanine  (cytosol)
   Genes: k141_12_34

18. UDP-N-acetylmuramoyl-L-alanyl-D-gamma-glutamyl-meso-2,6-diaminopimelate-D-alanine L,D-carboxypeptidase (UM4PCP)
   H2O + UDP-N-acetylmuramoyl-L-alanyl-D-gamma-glutamyl-meso-2,6-diaminopimelate-D-alanine => D-Alanine + UDP-N-acetylmuramoyl-L-alanyl-D-gamma-glutamyl-meso-2,6-diaminopimelate  (cytosol)

19. GlcNAc-anhMurNAc tetrapeptide transport in via proton symport (periplasm) (AGM4Pt2pp)
   N-Acetyl-D-glucosamine(anhydrous)N-Acetylmuramyl-tetrapeptide [periplasm] + H+ [periplasm] => N-Acetyl-D-glucosamine(anhydrous)N-Acetylmuramyl-tetrapeptide [cytosol] + H+ [cytosol]

20. N-Acetyl-D-glucosamine(anhydrous)N-Acetylmuramyl-tetrapeptide beta -1,4-N-acetylglucosaminidase (AGM4PH)
   N-Acetyl-D-glucosamine(anhydrous)N-Acetylmuramyl-tetrapeptide + H2O => N-Acetyl-D-glucosamine + 1,6-anhydrous-N-Acetylmuramyl-tetrapeptide  (cytosol)
   Genes: k141_72_34

21. Anhydrous-N-Acetylmuramyl-tetrapeptide amidase (AM4PA)
   1,6-anhydrous-N-Acetylmuramyl-tetrapeptide + H2O => L-alanine-D-glutamate-meso-2,6-diaminoheptanedioate-D-alanine + 1,6-anhydrous-N-Acetylmuramate  (cytosol)

22. Murein L,D-endopeptidase (murein5px3p) (periplasm) (MLDEP2pp)
   H2O + Two disacharide linked murein units, pentapeptide corsslinked tripeptide (A2pm->A2pm) (middle of chain) => Two linked disacharide pentapeptide and tripeptide murein units (uncrosslinked, middle of chain)  (periplasm)

Genes: k141_72_51, k141_54_182, k141_51_34, k141_54_179, k141_72_89, k141_54_183, k141_72_34, k141_13_72, k141_12_34